aspirin triggered resolvin E biosynthesis in an organism or community that the file does not name
Subsystem of iHsaEC21_CLEAN_with_HMPV_VBOF (MSBIDynamics/HMPV-Host-VBOF), a genome-scale metabolic model of an organism or community that the file does not name. It holds 4 reactions and 8 genes.
The model file names no subsystems; reactions are grouped by the subsystem or pathway that their identifiers have in BiGG, VMH, KEGG or MetaCyc, so a group may be only a fragment of its pathway.

1. RXN66-496, EC 3.3.2.6
   (7E,9E,11Z,14Z,18R,16E)-(5S,6S)-5,6-epoxyicosa-15-hydroxy-7,9,11,14,18-pentaenoate + H2O <=> resolvin E1  (CCO-CYTOSOL)
   Genes: LTA4H

2. RXN-16139, EC 3.1.1.4
   a [glycerolipid]-(5Z,8Z,11Z,14Z,17Z)-icosapentaenoate + H2O <=> a glycerolipid + (5Z,8Z,11Z,14Z,17Z)-icosapentaenoate + H+  (CCO-CYTOSOL)
   Genes: HS17690 or HS17140 or HS13847 or OC90 or PLA2G2A

3. RXN66-494
   a reduced unknown electron carrier + oxygen + (5Z,8Z,11Z,14Z,17Z)-icosapentaenoate <=> an oxidized unknown electron carrier + (18R)-hydroxyicosapentaenoate + H2O  (CCO-CYTOSOL)
   Genes: PTGS2

4. RXN66-495, EC 1.13.11.34
   (18R)-hydroxyicosapentaenoate + oxygen <=> (5S,18R)-18-hydroxy-5-hydroperoxyicosapentaenoate  (CCO-CYTOSOL)
   Genes: ALOX5